Path2Models BMID000000140662: Chloroalkane and chloroalkene degradation
Organism: Clostridium botulinum (strain Langeland / NCTC 10281 / Type F)
8 reactions and 7 genes.
The model assigns no subsystems; reactions are grouped by the KEGG pathway of their KEGG reaction, so a group may be only a fragment of its pathway. Arrows are two-way because the pipeline did not curate directions.

1. reduced ferredoxin:acetylene oxidoreductase (ATP-hydrolysing), EC 1.18.6.1
   2 H(+) + reduced ferredoxin + H2O + ATP + acetylene <=> oxidized ferredoxin + ADP + phosphate + ethene  (intracellular)
   Genes: CLI_0759

2. R05351, EC 1.1.1.-
   H(+) + NADH(2-) + acetyl-CoA(4-) <=> CoA + oxirane + NAD(+)  (intracellular)
   Genes: CLI_1505

3. trans-3-Chloro-2-propene-1-ol:NAD+ oxidoreductase, EC 1.1.1.1
   H(+) + NADH(2-) + trans-3-Chloroallyl aldehyde <=> 3-chloroprop-2-en-1-ol + NAD(+)  (intracellular)
   Genes: CLI_0416

4. cis-3-chloro-2-propene-1-ol:NAD+ oxidoreductase, EC 1.1.1.1
   H(+) + NADH(2-) + cis-3-Chloroallyl aldehyde <=> cis-3-chloroprop-2-en-1-ol + NAD(+)  (intracellular)
   Genes: CLI_0416

5. Chloroacetaldehyde:NAD+ oxidoreductase, EC 1.2.1.-, 1.2.1.3
   2 H(+) + NADH(2-) + chloroacetate <=> chloroacetaldehyde + H2O + NAD(+)  (intracellular)
   Genes: CLI_1188

6. R05237, EC 1.2.1.3
   H2O + trans-3-Chloroallyl aldehyde <=> 2 H(+) + 3-chloroacrylate  (intracellular)
   Genes: CLI_1188

7. R05238, EC 1.2.1.3
   H2O + cis-3-Chloroallyl aldehyde <=> 2 H(+) + cis-3-Chloroacrylic acid  (intracellular)
   Genes: CLI_1188

8. Chloroacetic acid halidohydrolase, EC 3.8.1.10, 3.8.1.2, 3.8.1.3, 3.8.1.9
   H(+) + glycolate + Cl(-) <=> chloroacetate + H2O  (intracellular)
   Genes: MetaCyc_GJIE_1147_MONOMER or MetaCyc_GJIE_3560_MONOMER or MetaCyc_GJIE_3730_MONOMER

Genes: CLI_0759, CLI_1505, CLI_0416, CLI_1188, MetaCyc_GJIE_1147_MONOMER, MetaCyc_GJIE_3560_MONOMER, MetaCyc_GJIE_3730_MONOMER